# Phospholipid Biosynthesis CL(10:0/16:0/16:0/20:1(13Z)) (PW756757)

Organism: Escherichia coli
Category: Metabolic

## Description
Phospholipids are membrane components in E. coli. The major phospholipids of E. coli are phosphatidylethanolamine, phosphatidylglycerol and cardiolipin. All phospholipids contain sn-glycerol-3-phosphate esterified with fatty acids at the sn-1 and sn-2 positions. The reaction starts from a glycerone phosphate (dihydroxyacetone phosphate) produced in glycolysis. The glycerone phosphate is transformed to a sn-glycerol 3-phosphate (glycerol 3 phosphate) by NADPH driven glycerol-3-phosphate dehydrogenase. Sn-glycerol 3-phosphate is transformed to a 1-acyl-sn-glycerol 3-phosphate(1-oleyl-2-lyso-phosphatidate , 1-palmitoylglycerol 3-phosphate , 1-stearoyl-sn-glycerol 3-phosphate). This can be achieve by a sn-glycerol-3-phosphate 1-0-acyltransferase that interacts either with a long-chain acyl-CoA or with an acyl-[acp]. The 1-acyl-sn-glycerol 3-phosphate is transformed into a 1,2-diacyl-sn-glycerol 3-phosphate through a 1-acylglycerol-3-phosphate O-acyltransferase. This compound is then converted into a CPD-diacylglycerol through a CTP (phosphatidate cytididyltransferase. CPD-diacylglycerol can be transformed either to a L-1-phosphatidylserine or a L-1-phosphatidylglycerol-phosphate through a phosphatidylserine synthase or a phosphatidylglycerophosphate synthase respectively. The L-1-phosphatidylserine transforms into L-1-phosphatidylethanolamine through a phosphatidylserine decarboxylase, o the other hand L-1-phosphatidylglycerol-phosphate gets transformed into a L-1-phosphatidyl-glycerol through a phosphatidylglycerophosphatase. These 2 products combines produce a cardiolipin and a ethanolamine. The L-1 phosphatidyl-glycerol can also interact with cardiolipin synthase resulting in a glycerol and a cardiolipin.

## References
PMID 26443744